Organism: Saccharomyces cerevisiae
Category: Metabolite Pathway / Metabolic

Description:
The biosynthesis of cardiolipin (CL) begins in the endoplasmic reticulum. Glycerone phosphate interacts with an NADPH resulting in the release of NADP and glycerol 3-phosphate. Glycerol 3-phosphate reacts with glycerol-3-phosphate O-acyltransferase resulting in the release of 1-acyl-sn-glycerol 3-phosphate (lysophosphatidic acid or LysoPA). The resulting compound reacts with an acyl-CoA via lysophosphatidate acyltransferase, resulting in the release of a phosphatidic acid (PA or 1,2-diacyl-sn-glycerol 3-phosphate). Phosphatidic acid is transported to the mitochondrial outer membrane. Once in, it gets transported into the mitochondrial inner membrane. The phosphatidic acid reacts with cytidine triphosphate through a phosphatidate cytidyltransferase resulting in the release of a CDP-diacylglycerol (CDP-DG). The resulting compound reacts with a glycerol 3-phosphate through a CDP-diacylglycerol-glycerol-3-phosphate 3-phosphatidyltransferase resulting in the release of cytidine monophosphate and phosphatidylglycerophosphate (PGP). PGP reacts with phosphatidylglycerophosphatase GEP4 resulting in the release of phosphatidylglycerol (PG). PG reacts with a CDP-DG through a cardiolipin synthase resulting in the release of CL and cytidine monophosphate. Cardiolipin remodelling begins with the removal of an acyl chain to form 1-monolysocardiolipin (1-MLCL) via the lipase Cld1p. This is followed by the enzyme Taz1p transferring an acyl chain from a phospholipid (e.g. phosphatidylcholine) to reform cardiolipin.

Proteins:
Glycerol-3-phosphate O-acyltransferase 2 (GPT2, P36148); Glycerol-3-phosphate O-acyltransferase 1 (SCT1, P32784); acyl-CoA:lyso-phospholipid acyltransferase (ALE1, Q08548); Probable 1-acyl-sn-glycerol-3-phosphate acyltransferase (SLC1, P33333); Lipase 4 (TGL4, P36165); Lysophosphatidic acid:oleoyl-CoA acyltransferase 1 (LOA1, Q06508); Lipase 5 (TGL5, Q12043); CDP-diacylglycerol--glycerol-3-phosphate 3-phosphatidyltransferase (PGS1, P25578); Phosphatidate cytidylyltransferase, mitochondrial (TAM41, P53230); Phosphatidylglycerophosphatase GEP4, mitochondrial (GEP4, P38812); Protein UPS1, mitochondrial (UPS1, Q05776); Mitochondrial distribution and morphology protein 34 (MDM34, P53083); Phosphatidate cytidylyltransferase (CDS1, P38221); Mitochondrial distribution and morphology protein 35 (MDM35, O60200); Maintenance of mitochondrial morphology protein 1 (MMM1, P41800); Mitochondrial distribution and morphology protein 10 (MDM10, P18409); Mitochondrial distribution and morphology protein 12 (MDM12, Q92328); Cardiolipin synthase (CMP-forming) (CRD1, Q07560); lipase Cldp1 (CENPK1137D_3078, N1P9W4); transacylase Taz1p (CENPK1137D_1833, N1NWI7)

Metabolites:
(2E)-Hexadecenoyl-CoA; 1-MLCL(0:0/16:0/16:0/16:0); 1-palmitoylglycerol 3-phosphate; 2-MLCL(16:0/16:0/16:0/0:0); CDP-DG(14:1(9Z)/14:1(11Z)); CDP-DG(16:1(11Z)/24:1(11Z)); CL(14:1(9Z)/14:1(11Z)/16:1(11Z)/24:1(11Z)); Coenzyme A; Cytidine monophosphate; Cytidine triphosphate; Glycerol 3-phosphate; Glycerone phosphate; Hydrogen Ion; NADP; NADPH; PA(14:1(9Z)/14:1(11Z)); PG(16:0/16:0); PGP(16:0/16:0); Palmityl-CoA; Phosphate; Pyrophosphate; Water

Steps:
1. Hydrogen Ion + Glycerone phosphate + NADPH => NADP + Glycerol 3-phosphate
2. (2E)-Hexadecenoyl-CoA + Glycerol 3-phosphate => Coenzyme A + 1-palmitoylglycerol 3-phosphate; catalyst: Glycerol-3-phosphate O-acyltransferase (GPT2, SCT1)
3. Palmityl-CoA + 1-palmitoylglycerol 3-phosphate => Coenzyme A + PA(14:1(9Z)/14:1(11Z)); catalyst: oleoyl-CoA: lysophosphatidate acyltransferase (LOA1, ALE1, TGL4, SLC1, TGL5)
4. Transport: PA(14:1(9Z)/14:1(11Z)) [Endoplasmic Reticulum] => PA(14:1(9Z)/14:1(11Z)) [Mitochondrial Outer Membrane]; transporter: ERMES COMPLEX (MMM1, MDM12, MDM10, MDM34)
5. Transport: PA(14:1(9Z)/14:1(11Z)) [Mitochondrial Outer Membrane] => PA(14:1(9Z)/14:1(11Z)) [Inner Membrane]; transporter: Ups1/Mdm35p heterodimer (UPS1, MDM35)
6. Cytidine triphosphate + Hydrogen Ion + PA(14:1(9Z)/14:1(11Z)) => CDP-DG(14:1(9Z)/14:1(11Z)) + Pyrophosphate; catalyst: Phosphatidate cytidylyltransferase (CDS1, TAM41); EC 2.7.7.41
7. CDP-DG(14:1(9Z)/14:1(11Z)) + Glycerol 3-phosphate => Cytidine monophosphate + PGP(16:0/16:0) + Hydrogen Ion; catalyst: CDP-diacylglycerol--glycerol-3-phosphate 3-phosphatidyltransferase (PGS1); EC 2.7.8.5
8. Water + PGP(16:0/16:0) => PG(16:0/16:0) + Phosphate; catalyst: Phosphatidylglycerophosphatase GEP4, mitochondrial (GEP4); EC 3.1.3.27
9. PG(16:0/16:0) + CDP-DG(16:1(11Z)/24:1(11Z)) => Cytidine monophosphate + Hydrogen Ion + CL(14:1(9Z)/14:1(11Z)/16:1(11Z)/24:1(11Z)); catalyst: Cardiolipin synthase (CMP-forming) (CRD1); EC 2.7.8.41
10. CL(14:1(9Z)/14:1(11Z)/16:1(11Z)/24:1(11Z)) => CL(14:1(9Z)/14:1(11Z)/16:1(11Z)/24:1(11Z)) (the change is not specified)
11. CL(14:1(9Z)/14:1(11Z)/16:1(11Z)/24:1(11Z)) => 1-MLCL(0:0/16:0/16:0/16:0); catalyst: lipase Cldp1 (CENPK1137D_3078)
12. 1-MLCL(0:0/16:0/16:0/16:0) => 2-MLCL(16:0/16:0/16:0/0:0)
13. 2-MLCL(16:0/16:0/16:0/0:0) => 2-MLCL(16:0/16:0/16:0/0:0) (the change is not specified)
14. 2-MLCL(16:0/16:0/16:0/0:0) => CL(14:1(9Z)/14:1(11Z)/16:1(11Z)/24:1(11Z)); catalyst: transacylase Taz1p (CENPK1137D_1833)

References:
PMID 8196651, PMID 7961476, PMID 15210723, PMID 7476212, PMID 8789261, PMID 9169874, PMID 11544256, PMID 8196765, PMID 24374639, PMID 7608137, PMID 1332308, PMID 8972579, PMID 8203164

Pathway: Cardiolipin Biosynthesis CL(14:1(9Z)/14:1(11Z)/16:1(11Z)/24:1(11Z)) (SMP0009580, PW010438)